Folate metabolism in Homo sapiens
Subsystem of blankName (saracardoso/Metabolic_Models), a genome-scale metabolic model of Homo sapiens. It holds 62 reactions and 18 genes.

- dihydrobiopterin + H+ + NADH ⇌ NAD+ + tetrahydrobiopterin in the cytosol. MAR03925 (EC 1.5.1.34), encoded by QDPR. PMID 7317032.
- folate + NADH ⇌ dihydrofolate + NAD+ in the cytosol. MAR04654 (EC 1.5.1.3), encoded by DHFR2 or DHFR. PMID 15153070, 1631094, 6882460.
- dihydrofolate + H+ + NADH ⇌ NAD+ + THF in the cytosol. MAR04332 (EC 1.5.1.3), encoded by DHFR2 or DHFR. PMID 15153070, 1631094, 6882460.
- formaldehyde + THF → 5,10-methylene-THF + H2O in the cytosol. MAR03972, no gene assigned. Closed in the default model.
- 5,10-methylene-THF + 2 H+ + NADPH → 5-methyl-THF + NADP+ in the cytosol. MAR04446 (EC 1.5.1.20), encoded by MTHFR. PMID 7920641.
- 5,10-methylene-THF + 2 H+ + NADH → 5-methyl-THF + NAD+ in the cytosol. MAR04448 (EC 1.5.1.20), encoded by MTHFR. PMID 1119805, 2383427.
- dihydrofolate + H+ + NADPH ⇌ NADP+ + THF in the cytosol. MAR04333 (EC 1.5.1.3), encoded by DHFR2 or DHFR. PMID 15153070, 16171773, 1631094, 6882460, 962851.
- ATP + formate + THF → 10-formyl-THF + ADP + Pi in the cytosol. MAR04338 (EC 3.5.4.9, 6.3.4.3), encoded by MTHFD1. PMID 12024029, 16171773, 3053686. Closed in the default model.
- 10-formyl-THF + H2O + NADP+ → CO2 + H+ + NADPH + THF in the cytosol. MAR04336 (EC 1.5.1.6), encoded by ALDH1L2 or ALDH1L1. PMID 10204077, 12065246, 2733692, 3196754. Closed in the default model.
- 4 ATP + 4 glutamate + THF → 4 ADP + 4 H+ + pentaglutamyl-folate(THF) + 4 Pi in the cytosol. MAR08108 (EC 6.3.2.17), encoded by FPGS. Closed in the default model.
- ATP + glutamate + pentaglutamyl-folate(THF) → ADP + H+ + hexaglutamyl-folate(THF) + Pi in the cytosol. MAR08109 (EC 6.3.2.17), encoded by FPGS. Closed in the default model.
- ATP + glutamate + hexaglutamyl-folate(THF) → ADP + H+ + heptaglutamyl-folate(THF) + Pi in the cytosol. MAR08110 (EC 6.3.2.17), encoded by FPGS. Closed in the default model.
- 10-formyl-THF + H+ ⇌ 5,10-methenyl-THF + H2O in the cytosol. MAR04503 (EC 3.5.4.9), encoded by MTHFD1. PMID 12937168, 16171773, 3053686.
- 5,10-methenyl-THF + NH3 → 5-formiminotetrahydrofolate + H+ in the cytosol. MAR03929 (EC 4.3.1.4), encoded by FTCD. PMID 10673422, 10773664, 14697341, 15272307, 7050870. Closed in the default model.
- 5,10-methenyl-THF + NADPH → 5,10-methylene-THF + NADP+ in the cytosol. MAR04442 (EC 1.5.1.5), encoded by MTHFD1. PMID 12937168, 14597174, 15033905, 16171773, 23838, 3053686, 8218174. Closed in the default model.
- 5,10-methenyl-THF + NADH → 5,10-methylene-THF + NAD+ in the cytosol. MAR08144 (EC 1.5.1.5), encoded by MTHFD1. Closed in the default model.
- 10-formyl-THF + 4 ATP + 4 glutamate → 10-formyl-THF-glu(5) + 4 ADP + 4 H+ + 4 Pi in the cytosol. MAR07908 (EC 6.3.2.17), encoded by FPGS. Closed in the default model.
- 10-formyl-THF-glu(5) + ATP + glutamate → 10-formyl-THF-glu(6) + ADP + H+ + Pi in the cytosol. MAR07910 (EC 6.3.2.17), encoded by FPGS. Closed in the default model.
- 10-formyl-THF-glu(6) + ATP + glutamate → 10-formyl-THF-glu(7) + ADP + H+ + Pi in the cytosol. MAR07912 (EC 6.3.2.17), encoded by FPGS. Closed in the default model.
- folate + NADPH ⇌ dihydrofolate + NADP+ in the cytosol. MAR04655 (EC 1.5.1.3), encoded by DHFR2 or DHFR. PMID 15153070, 16171773, 1631094, 4396284, 6882460, 962851.
- 4 ATP + dihydrofolate + 4 glutamate → 4 ADP + 4 H+ + pentaglutamyl-folate(DHF) + 4 Pi in the cytosol. MAR08105 (EC 6.3.2.17), encoded by FPGS. Closed in the default model.
- ATP + glutamate + pentaglutamyl-folate(DHF) → ADP + H+ + hexaglutamyl-folate(DHF) + Pi in the cytosol. MAR08106 (EC 6.3.2.17), encoded by FPGS. Closed in the default model.
- ATP + glutamate + hexaglutamyl-folate(DHF) → ADP + H+ + heptaglutamyl-folate(DHF) + Pi in the cytosol. MAR08107 (EC 6.3.2.17), encoded by FPGS. Closed in the default model.
- folate + NADPH → dihydrofolate + NADP+ in the mitochondria. MAR04656 (EC 1.5.1.3), encoded by DHFR2 or DHFR. PMID 15153070, 16171773, 1631094, 4396284, 6882460, 962851.
- dihydrofolate + H+ + NADPH ⇌ NADP+ + THF in the mitochondria. MAR04335 (EC 1.5.1.3), encoded by DHFR2 or DHFR. PMID 15153070, 16171773, 1631094, 6882460, 962851.
- glycine + NAD+ + THF → 5,10-methylene-THF + CO2 + H+ + NADH + NH3 in the mitochondria. MAR03923 (EC 1.8.1.4, 2.1.2.10), encoded by DLD and GCSH and AMT and GLDC. PMID 7916605.
- 5,10-methenyl-THF + NADH ⇌ 5,10-methylene-THF + NAD+ in the mitochondria. MAR04440 (EC 1.5.1.15), encoded by MTHFD2 or MTHFD2L. PMID 12024029, 1392622, 16171773, 3258307, 8218174.
- 5,10-methenyl-THF + NADPH ⇌ 5,10-methylene-THF + NADP+ in the mitochondria. MAR04444 (EC 1.5.1.5), encoded by MTHFD2 or MTHFD1 or MTHFD1L. PMID 12937168, 14597174, 15033905, 16171773, 23838, 3053686, 8218174.
- ATP + formate + THF → 10-formyl-THF + ADP + Pi in the mitochondria. MAR04340 (EC 3.5.4.9, 6.3.4.3), encoded by MTHFD2 or MTHFD1L or MTHFD2L. PMID 12024029, 16171773, 3053686.
- 10-formyl-THF + H+ ⇌ 5,10-methenyl-THF + H2O in the mitochondria. MAR04505 (EC 3.5.4.9), encoded by MTHFD2 or MTHFD1L or MTHFD2L. PMID 12937168, 16171773, 3053686.
- 5,10-methenyl-THF + H2O → 5-formyl-THF + H+ in the mitochondria. MAR04665 (EC 2.1.2.10), encoded by DLD and GCSH and AMT and GLDC. PMID 7916605.
- 5-formyl-THF + ATP → 5,10-methenyl-THF + ADP + Pi in the mitochondria. MAR04666 (EC 6.3.3.2), encoded by MTHFS. PMID 12207015, 12764149, 8522195.
- 10-formyl-THF + 4 ATP + 4 glutamate → 10-formyl-THF-glu(5) + 4 ADP + 4 H+ + 4 Pi in the mitochondria. MAR07909 (EC 6.3.2.17), encoded by FPGS.
- 10-formyl-THF-glu(5) + ATP + glutamate → 10-formyl-THF-glu(6) + ADP + H+ + Pi in the mitochondria. MAR07911 (EC 6.3.2.17), encoded by FPGS.
- 10-formyl-THF-glu(6) + ATP + glutamate → 10-formyl-THF-glu(7) + ADP + H+ + Pi in the mitochondria. MAR07913 (EC 6.3.2.17), encoded by FPGS.
- 4 ATP + 4 glutamate + THF → 4 ADP + 4 H+ + pentaglutamyl-folate(THF) + 4 Pi in the mitochondria. MAR08115 (EC 6.3.2.17), encoded by FPGS.
- ATP + glutamate + pentaglutamyl-folate(THF) → ADP + H+ + hexaglutamyl-folate(THF) + Pi in the mitochondria. MAR08116 (EC 6.3.2.17), encoded by FPGS.
- ATP + glutamate + hexaglutamyl-folate(THF) → ADP + H+ + heptaglutamyl-folate(THF) + Pi in the mitochondria. MAR08117 (EC 6.3.2.17), encoded by FPGS.
- 4 ATP + dihydrofolate + 4 glutamate → 4 ADP + 4 H+ + pentaglutamyl-folate(DHF) + 4 Pi in the mitochondria. MAR08112 (EC 6.3.2.17), encoded by FPGS.
- ATP + glutamate + pentaglutamyl-folate(DHF) → ADP + H+ + hexaglutamyl-folate(DHF) + Pi in the mitochondria. MAR08113 (EC 6.3.2.17), encoded by FPGS.
- ATP + glutamate + hexaglutamyl-folate(DHF) → ADP + H+ + heptaglutamyl-folate(DHF) + Pi in the mitochondria. MAR08114 (EC 6.3.2.17), encoded by FPGS.
- 5-formyl-THF + glutamate → H+ + THF + N-formyl-L-glutamate in the cytosol. MAR09726 (EC 2.1.2.5), encoded by FTCD. Closed in the default model.
- 10-formyl-THF-glu(7) + H2O → 10-formyl-THF-glu(6) + glutamate in the extracellular. MAR07922 (EC 3.4.19.9), encoded by GGH.
- 10-formyl-THF-glu(6) + H2O → 10-formyl-THF-glu(5) + glutamate in the extracellular. MAR07921 (EC 3.4.19.9), encoded by GGH.
- 10-formyl-THF-glu(5) + 4 H2O → 10-formyl-THF + 4 glutamate in the extracellular. MAR07920 (EC 3.4.19.9), encoded by GGH.
- 10-formyl-THF-glu(7) + H2O → 10-formyl-THF-glu(6) + glutamate in the lysosome. MAR07925 (EC 3.4.19.9), encoded by GGH.
- 10-formyl-THF-glu(6) + H2O → 10-formyl-THF-glu(5) + glutamate in the lysosome. MAR07919 (EC 3.4.19.9), encoded by GGH.
- 10-formyl-THF-glu(5) + 4 H2O → 10-formyl-THF + 4 glutamate in the lysosome. MAR07916 (EC 3.4.19.9), encoded by GGH.
- H2O + heptaglutamyl-folate(DHF) → glutamate + hexaglutamyl-folate(DHF) in the extracellular. MAR08139 (EC 3.4.19.9), encoded by GGH.
- H2O + hexaglutamyl-folate(DHF) → glutamate + pentaglutamyl-folate(DHF) in the extracellular. MAR08135 (EC 3.4.19.9), encoded by GGH.
- 4 H2O + pentaglutamyl-folate(DHF) → dihydrofolate + 4 glutamate in the extracellular. MAR08129 (EC 3.4.19.9), encoded by GGH.
- H2O + heptaglutamyl-folate(DHF) → glutamate + hexaglutamyl-folate(DHF) in the lysosome. MAR08140 (EC 3.4.19.9), encoded by GGH.
- H2O + hexaglutamyl-folate(DHF) → glutamate + pentaglutamyl-folate(DHF) in the lysosome. MAR08136 (EC 3.4.19.9), encoded by GGH.
- 4 H2O + pentaglutamyl-folate(DHF) → dihydrofolate + 4 glutamate in the lysosome. MAR08130 (EC 3.4.19.9), encoded by GGH.
- H2O + heptaglutamyl-folate(THF) → glutamate + hexaglutamyl-folate(THF) in the extracellular. MAR08141 (EC 3.4.19.9), encoded by GGH.
- H2O + hexaglutamyl-folate(THF) → glutamate + pentaglutamyl-folate(THF) in the extracellular. MAR08137 (EC 3.4.19.9), encoded by GGH.
- 4 H2O + pentaglutamyl-folate(THF) → 4 glutamate + THF in the extracellular. MAR08132 (EC 3.4.19.9), encoded by GGH.
- H2O + heptaglutamyl-folate(THF) → glutamate + hexaglutamyl-folate(THF) in the lysosome. MAR08142 (EC 3.4.19.9), encoded by GGH.
- H2O + hexaglutamyl-folate(THF) → glutamate + pentaglutamyl-folate(THF) in the lysosome. MAR08138 (EC 3.4.19.9), encoded by GGH.
- 4 H2O + pentaglutamyl-folate(THF) → 4 glutamate + THF in the lysosome. MAR08133 (EC 3.4.19.9), encoded by GGH.
- 5-formyl-THF + ATP → 5,10-methenyl-THF + ADP + Pi in the cytosol. MAR08143 (EC 6.3.3.2), encoded by MTHFS.
- formate + NAD+ → CO2 + NADH in the cytosol. MAR08758 (EC 1.5.1.6), encoded by ALDH1L2 or ALDH1L1. Closed in the default model.

Genes: DLD, GCSH, AMT, GLDC, QDPR, FTCD, DHFR2, DHFR, ALDH1L2, ALDH1L1, MTHFD1, MTHFD2, MTHFD1L, MTHFD2L, MTHFR, MTHFS, FPGS, GGH